Valine, leucine and isoleucine biosynthesis in Gardnerella vaginalis
Subsystem of 2702.458 (emmamglass/bacterialvaginosis_interactions), a genome-scale metabolic model of Gardnerella vaginalis. It holds 3 reactions and 3 genes.
The model file names no subsystems; reactions are grouped by the subsystem or pathway that their identifiers have in BiGG, VMH, KEGG or MetaCyc, so a group may be only a fragment of its pathway.
The model names genes by KEGG entries, such as gvg:HMPREF0421_20798. These are probably homologs, not this organism's own genes.

1. Valine--Pyruvate Aminotransferase, EC 2.6.1.66
   L-Valine + Pyruvate ⇌ 3-Methyl-2-oxobutanoate + L-Alanine  (cytosol)
   Genes: gvg:HMPREF0421_20798 or gvg:HMPREF0421_20226

2. Acetolactate Synthase, EC 2.2.1.6
   Pyruvate + H+ + 2-Oxobutyrate ⇌ CO2 + 2-Aceto-2-hydroxybutanoate  (cytosol)
   Genes: gvh:HMPREF9231_0674

3. (S)-2-acetolactate pyruvate-lyase (carboxylating), EC 2.2.1.6, 4.1.3.18
   2 Pyruvate + H+ → CO2 + (2S)-2-hydroxy-2-methyl-3-oxobutanoate  (cytosol)
   Genes: gvh:HMPREF9231_0674